# Glycerolipid metabolism - Salmonella bongori N268-08
KEGG pathway sbz00561
Organism: Salmonella bongori N268-08 (Prokaryotes > Bacteria > Enterobacteria > Salmonella)
Genes are placed on KEGG's reference pathway by orthology. The organism may not use every step.
Class: Metabolism > Lipid metabolism

Reactions:
sn-Glycerol 3-phosphate => 1-Acyl-sn-glycerol 3-phosphate. sn-Glycerol 3-phosphate + Acyl-CoA <=> 1-Acyl-sn-glycerol 3-phosphate + CoA (R00851, EC 2.3.1.15). Catalysed by glycerol-3-phosphate O-acyltransferase: A464_4226.
1-Acyl-sn-glycerol 3-phosphate => Phosphatidate. Phosphatidate + CoA <=> 1-Acyl-sn-glycerol 3-phosphate + Acyl-CoA (R02241, EC 2.3.1.51). Catalysed by 1-acyl-sn-glycerol-3-phosphate acyltransferase: A464_3205.
Glycerol => sn-Glycerol 3-phosphate. ATP + Glycerol <=> ADP + sn-Glycerol 3-phosphate (R00847, EC 2.7.1.30). Catalysed by glycerol kinase: A464_4115.
Acyl phosphate + sn-Glycerol 3-phosphate => 1-Acyl-sn-glycerol 3-phosphate. Acyl phosphate + sn-Glycerol 3-phosphate <=> 1-Acyl-sn-glycerol 3-phosphate + Orthophosphate (R12241, EC 2.3.1.275). Catalysed by acyl phosphate:glycerol-3-phosphate acyltransferase: A464_3239.
1,2-Diacyl-sn-glycerol => Phosphatidate. ATP + 1,2-Diacyl-sn-glycerol <=> ADP + Phosphatidate (R02240, EC 2.7.1.107). Catalysed by diacylglycerol kinase (ATP): A464_4227.
Digalactosyl-diacylglycerol => 1,2-Diacyl-3-beta-D-galactosyl-sn-glycerol. Digalactosyl-diacylglycerol + H2O <=> 1,2-Diacyl-3-beta-D-galactosyl-sn-glycerol + D-Galactose (R04470, EC 3.2.1.22). Catalysed by alpha-galactosidase: A464_4292.
Glycerol <=> Glycerone. Glycerol + NAD+ <=> Glycerone + NADH + H+ (R01034, EC 1.1.1.6). Catalysed by glycerol dehydrogenase: A464_4137.
D-Glycerate => 2-Phospho-D-glycerate. D-Glycerate + ATP <=> 2-Phospho-D-glycerate + ADP (R08572, EC 2.7.1.165). Catalysed by glycerate 2-kinase: A464_2605, A464_2983, A464_3333.
Glycerol <=> D-Glyceraldehyde. Glycerol + NADP+ <=> D-Glyceraldehyde + NADPH + H+ (R01041, EC 1.1.1.2). Catalysed by alcohol dehydrogenase (NADP+): A464_1420.
Acyl-[acyl-carrier protein] => Acyl phosphate. Acyl-[acyl-carrier protein] + Orthophosphate <=> Acyl phosphate + Acyl-carrier protein (R12240, EC 2.3.1.274). Catalysed by phosphate acyltransferase: A464_1126.
